filtered-Reactions.tbl (DriesClose/Validation-PaRMMoSaHN): factor 430 biosynthesis
Organism: an organism or community that the file does not name
3 reactions and 1 gene.

1. S-Adenosyl-L-methionine:uroporphyrin-III C-methyltransferase, EC 2.1.1.107
   2 S-Adenosyl-L-methionine + UroporphyrinogenIII <-> H+ + 2 S-Adenosyl-homocysteine + Precorrin 2  (cytosol)
   Genes: HFBJIN_07185

2. S-adenosyl-L-methionine:uroporphyrinogen-III C-methyltransferase, EC 2.1.1.107
   S-Adenosyl-L-methionine + UroporphyrinogenIII <-> H+ + S-Adenosyl-homocysteine + Precorrin 1  (cytosol)
   Genes: HFBJIN_07185

3. S-adenosyl-L-methionine:precorrin-1 C-methyltransferase, EC 2.1.1.107
   S-Adenosyl-L-methionine + Precorrin 1 <-> S-Adenosyl-homocysteine + Precorrin 2  (cytosol)
   Genes: HFBJIN_07185